blankName (saracardoso/Metabolic_Models): Fatty acid activation (cytosolic)
Organism: Homo sapiens
67 reactions and 17 genes.

1. MAR00156, EC 6.2.1.2
   AMP + butyryl-CoA + PPi ⇌ ATP + butyrate + CoA  (cytosol)
   Genes: ACSM3 or ACSM2B or ACSM1 or ACSM5 or ACSM2A or ACSM4
   KEGG R01176; MetaNetX MNXR106508

2. MAR00165, EC 6.2.1.2
   AMP + pentanoyl-CoA + PPi ⇌ ATP + CoA + valeric acid  (cytosol)
   Genes: ACSM3 or ACSM2B or ACSM1 or ACSM5 or ACSM2A or ACSM4

3. MAR00168, EC 6.2.1.2
   AMP + hexanoyl-CoA + PPi ⇌ ATP + CoA + hexanoic acid  (cytosol)
   Genes: ACSM3 or ACSM2B or ACSM1 or ACSM5 or ACSM2A or ACSM4

4. MAR00171, EC 6.2.1.2
   AMP + heptanoyl-CoA + PPi → ATP + CoA + heptylic acid  (cytosol)
   Genes: ACSM3 or ACSM2B or ACSM1 or ACSM5 or ACSM2A or ACSM4 Closed in the default model.

5. MAR00174, EC 6.2.1.2
   AMP + octanoyl-CoA + PPi ⇌ ATP + CoA + octanoic acid  (cytosol)
   Genes: ACSM3 or ACSM2B or ACSM1 or ACSM5 or ACSM2A or ACSM4

6. MAR00177, EC 6.2.1.2
   AMP + nonanoyl-CoA + PPi → ATP + CoA + nonanoic acid  (cytosol)
   Genes: ACSM3 or ACSM2B or ACSM1 or ACSM5 or ACSM2A or ACSM4 Closed in the default model.

7. MAR00180, EC 6.2.1.2
   AMP + decanoyl-CoA + PPi ⇌ ATP + CoA + decanoic acid  (cytosol)
   Genes: ACSM3 or ACSM2B or ACSM1 or ACSM5 or ACSM2A or ACSM4

8. MAR00184, EC 6.2.1.2
   AMP + PPi + undecanoyl-CoA → ATP + CoA + undecylic acid  (cytosol)
   Genes: ACSM3 or ACSM2B or ACSM1 or ACSM5 or ACSM2A or ACSM4 Closed in the default model.

9. MAR00188, EC 6.2.1.3
   AMP + lauroyl-CoA + PPi → ATP + CoA + lauric acid  (cytosol)
   Genes: ACSL4 or ACSBG1 or ACSL3 or ACSBG2 or SLC27A2 or ACSL1 or ACSL6 or ACSL5 or MEIKIN Closed in the default model.

10. MAR00192, EC 6.2.1.3
   AMP + PPi + tridecanoyl-CoA ⇌ ATP + CoA + tridecylic acid  (cytosol)
   Genes: ACSL4 or ACSBG1 or ACSL3 or ACSBG2 or SLC27A2 or ACSL1 or ACSL6 or ACSL5 or MEIKIN

11. MAR00196, EC 6.2.1.3
   AMP + myristoyl-CoA + PPi ⇌ ATP + CoA + myristic acid  (cytosol)
   Genes: ACSL4 or ACSBG1 or ACSL3 or ACSBG2 or SLC27A2 or ACSL1 or ACSL6 or ACSL5 or MEIKIN
   MetaNetX MNXR99145

12. MAR00200, EC 6.2.1.3
   (9E)-tetradecenoic acid + ATP + CoA ⇌ (9E)-tetradecenoyl-CoA + AMP + PPi  (cytosol)
   Genes: ACSL4 or ACSBG1 or ACSL3 or ACSBG2 or SLC27A2 or ACSL1 or ACSL6 or ACSL5 or MEIKIN

13. MAR00204, EC 6.2.1.3
   (7Z)-tetradecenoic acid + ATP + CoA ⇌ (7Z)-tetradecenoyl-CoA + AMP + PPi  (cytosol)
   Genes: ACSL4 or ACSBG1 or ACSL3 or ACSBG2 or SLC27A2 or ACSL1 or ACSL6 or ACSL5 or MEIKIN

14. MAR00209, EC 6.2.1.3
   5-tetradecenoyl-CoA + AMP + PPi ⇌ ATP + CoA + physeteric acid  (cytosol)
   Genes: ACSL4 or ACSBG1 or ACSL3 or ACSBG2 or SLC27A2 or ACSL1 or ACSL6 or ACSL5 or MEIKIN

15. MAR00213, EC 6.2.1.3
   AMP + pentadecanoyl-CoA + PPi ⇌ ATP + CoA + pentadecylic acid  (cytosol)
   Genes: ACSL4 or ACSBG1 or ACSL3 or ACSBG2 or SLC27A2 or ACSL1 or ACSL6 or ACSL5 or MEIKIN
   MetaNetX MNXR99150

16. MAR00217, EC 6.2.1.3
   AMP + palmitoyl-CoA + PPi ⇌ ATP + CoA + palmitate  (cytosol)
   Genes: ACSL4 or ACSBG1 or ACSL3 or ACSBG2 or SLC27A2 or ACSL1 or ACSL6 or ACSL5 or MEIKIN
   Evidence: PMID 8584017, 10548543, 17379924, 17681178, 10548543
   KEGG R01280; MetaNetX MNXR99153

17. MAR00226, EC 6.2.1.3
   AMP + palmitoleoyl-CoA + PPi ⇌ ATP + CoA + palmitolate  (cytosol)
   Genes: ACSL4 or ACSBG1 or ACSL3 or ACSBG2 or SLC27A2 or ACSL1 or ACSL6 or ACSL5 or MEIKIN
   Evidence: PMID 8584017, 9784915, 10479480

18. MAR00233, EC 6.2.1.3
   7-hexadecenoyl-CoA + AMP + PPi ⇌ 7-palmitoleic acid + ATP + CoA  (cytosol)
   Genes: ACSL4 or ACSBG1 or ACSL3 or ACSBG2 or SLC27A2 or ACSL1 or ACSL6 or ACSL5 or MEIKIN

19. MAR00237, EC 6.2.1.3
   AMP + heptadecanoyl-CoA + PPi ⇌ ATP + CoA + margaric acid  (cytosol)
   Genes: ACSL4 or ACSBG1 or ACSL3 or ACSBG2 or SLC27A2 or ACSL1 or ACSL6 or ACSL5 or MEIKIN

20. MAR00241, EC 6.2.1.3
   (10Z)-heptadecenoic acid + ATP + CoA ⇌ (10Z)-heptadecenoyl-CoA + AMP + PPi  (cytosol)
   Genes: ACSL4 or ACSBG1 or ACSL3 or ACSBG2 or SLC27A2 or ACSL1 or ACSL6 or ACSL5 or MEIKIN

21. MAR00245, EC 6.2.1.3
   9-heptadecenoyl-CoA + AMP + PPi ⇌ 9-heptadecylenic acid + ATP + CoA  (cytosol)
   Genes: ACSL4 or ACSBG1 or ACSL3 or ACSBG2 or SLC27A2 or ACSL1 or ACSL6 or ACSL5 or MEIKIN

22. MAR00249, EC 6.2.1.3
   AMP + PPi + stearoyl-CoA ⇌ ATP + CoA + stearate  (cytosol)
   Genes: ACSL4 or ACSBG1 or ACOT2 or ACSL3 or ACSBG2 or SLC27A2 or ACSL1 or ACSL6 or ACOT4 or ACSL5 or MEIKIN
   Evidence: PMID 8584017

23. MAR00255, EC 6.2.1.3
   (13Z)-octadecenoic acid + ATP + CoA ⇌ (13Z)-octadecenoyl-CoA + AMP + PPi  (cytosol)
   Genes: ACSL4 or ACSBG1 or ACSL3 or ACSBG2 or SLC27A2 or ACSL1 or ACSL6 or ACSL5 or MEIKIN

24. MAR00271, EC 6.2.1.3
   (13Z)-octadecenoyl-CoA + AMP + PPi ⇌ (7Z)-octadecenoic acid + ATP + CoA  (cytosol)
   Genes: ACSL4 or ACSBG1 or ACSL3 or ACSBG2 or SLC27A2 or ACSL1 or ACSL6 or ACSL5 or MEIKIN

25. MAR00259, EC 6.2.1.3
   AMP + cis-vaccenoyl-CoA + PPi ⇌ ATP + cis-vaccenic acid + CoA  (cytosol)
   Genes: ACSL4 or ACSBG1 or ACSL3 or ACSBG2 or SLC27A2 or ACSL1 or ACSL6 or ACSL5 or MEIKIN

26. MAR00263, EC 6.2.1.3
   ATP + CoA + oleate → AMP + oleoyl-CoA + PPi  (cytosol)
   Genes: ACSL4 or ACSBG1 or ACSL3 or ACSBG2 or SLC27A2 or ACSL1 or ACSL6 or ACSL5 or MEIKIN
   Evidence: PMID 8584017
   MetaNetX MNXR99168 Closed in the default model.

27. MAR00267, EC 6.2.1.3
   (9E)-octadecenoyl-CoA + AMP + PPi ⇌ ATP + CoA + elaidate  (cytosol)
   Genes: ACSL4 or ACSBG1 or ACSL3 or ACSBG2 or SLC27A2 or ACSL1 or ACSL6 or ACSL5 or MEIKIN

28. MAR00275, EC 6.2.1.3
   (6Z,9Z)-octadecadienoic acid + ATP + CoA ⇌ (6Z,9Z)-octadecadienoyl-CoA + AMP + PPi  (cytosol)
   Genes: ACSL4 or ACSBG1 or ACSL3 or ACSBG2 or SLC27A2 or ACSL1 or ACSL6 or ACSL5 or MEIKIN

29. MAR00279, EC 6.2.1.3
   AMP + nonadecanoyl-CoA + PPi ⇌ ATP + CoA + nonadecylic acid  (cytosol)
   Genes: ACSL4 or ACSBG1 or ACSL3 or ACSBG2 or SLC27A2 or ACSL1 or ACSL6 or ACSL5 or MEIKIN

30. MAR00283, EC 6.2.1.3
   AMP + eicosanoyl-CoA + PPi ⇌ ATP + CoA + eicosanoate  (cytosol)
   Genes: ACSL4 or ACSBG1 or ACSL3 or ACSBG2 or SLC27A2 or ACSL1 or ACSL6 or ACSL5 or MEIKIN
   Rhea 46211, 46208; MetaNetX MNXR99181

31. MAR00289, EC 6.2.1.3
   (13Z)-eicosenoic acid + ATP + CoA ⇌ (13Z)-eicosenoyl-CoA + AMP + PPi  (cytosol)
   Genes: ACSL4 or ACSBG1 or ACSL3 or ACSBG2 or SLC27A2 or ACSL1 or ACSL6 or ACSL5 or MEIKIN

32. MAR00293, EC 6.2.1.3
   (11Z)-eicosenoyl-CoA + AMP + PPi ⇌ ATP + cis-gondoic acid + CoA  (cytosol)
   Genes: ACSL4 or ACSBG1 or ACSL3 or ACSBG2 or SLC27A2 or ACSL1 or ACSL6 or ACSL5 or MEIKIN

33. MAR00297, EC 6.2.1.3
   9-eicosenoic acid + ATP + CoA ⇌ 9-eicosenoyl-CoA + AMP + PPi  (cytosol)
   Genes: ACSL4 or ACSBG1 or ACSL3 or ACSBG2 or SLC27A2 or ACSL1 or ACSL6 or ACSL5 or MEIKIN

34. MAR00301, EC 6.2.1.3
   (8Z,11Z)-eicosadienoyl-CoA + AMP + PPi ⇌ 8,11-eicosadienoic acid + ATP + CoA  (cytosol)
   Genes: ACSL4 or ACSBG1 or ACSL3 or ACSBG2 or SLC27A2 or ACSL1 or ACSL6 or ACSL5 or MEIKIN

35. MAR00305, EC 6.2.1.3
   (5Z,8Z,11Z)-eicosatrienoyl-CoA + AMP + PPi ⇌ ATP + CoA + mead acid  (cytosol)
   Genes: ACSL4 or ACSBG1 or ACSL3 or ACSBG2 or SLC27A2 or ACSL1 or ACSL6 or ACSL5 or MEIKIN

36. MAR00309, EC 6.2.1.3
   AMP + heneicosanoyl-CoA + PPi ⇌ ATP + CoA + henicosanoic acid  (cytosol)
   Genes: ACSL4 or ACSBG1 or ACSL3 or ACSBG2 or SLC27A2 or ACSL1 or ACSL6 or ACSL5 or MEIKIN

37. MAR00313, EC 6.2.1.3
   AMP + docosanoyl-CoA + PPi ⇌ ATP + behenic acid + CoA  (cytosol)
   Genes: ACSL4 or ACSBG1 or ACSL3 or ACSBG2 or SLC27A2 or ACSL1 or ACSL6 or ACSL5 or MEIKIN

38. MAR00319, EC 6.2.1.3
   (13Z)-docosenoyl-CoA + AMP + PPi ⇌ ATP + cis-erucic acid + CoA  (cytosol)
   Genes: ACSL4 or ACSBG1 or ACSL3 or ACSBG2 or SLC27A2 or ACSL1 or ACSL6 or ACSL5 or MEIKIN

39. MAR00323, EC 6.2.1.3
   (11Z)-docosenoyl-CoA + AMP + PPi ⇌ ATP + cis-cetoleic acid + CoA  (cytosol)
   Genes: ACSL4 or ACSBG1 or ACSL3 or ACSBG2 or SLC27A2 or ACSL1 or ACSL6 or ACSL5 or MEIKIN

40. MAR00327, EC 6.2.1.3
   AMP + PPi + tricosanoyl-CoA ⇌ ATP + CoA + tricosanoic acid  (cytosol)
   Genes: ACSL4 or ACSBG1 or ACSL3 or ACSBG2 or SLC27A2 or ACSL1 or ACSL6 or ACSL5 or MEIKIN

41. MAR00331, EC 6.2.1.3
   AMP + PPi + tetracosanoyl-CoA ⇌ ATP + CoA + lignocerate  (cytosol)
   Genes: ACSL4 or ACSBG1 or ACSL3 or ACSBG2 or SLC27A2 or ACSL1 or ACSL6 or ACSL5 or MEIKIN

42. MAR00337, EC 6.2.1.3
   (15Z)-tetracosenoyl-CoA + AMP + PPi ⇌ ATP + CoA + nervonic acid  (cytosol)
   Genes: ACSL4 or ACSBG1 or ACSL3 or ACSBG2 or SLC27A2 or ACSL1 or ACSL6 or ACSL5 or MEIKIN

43. MAR00341, EC 6.2.1.3
   AMP + hexacosanoyl-CoA + PPi ⇌ ATP + cerotic acid + CoA  (cytosol)
   Genes: ACSL4 or ACSBG1 or ACSL3 or ACSBG2 or SLC27A2 or ACSL1 or ACSL6 or ACSL5 or MEIKIN

44. MAR00345, EC 6.2.1.3
   AMP + hexacosenoyl-CoA + PPi ⇌ ATP + CoA + ximenic acid  (cytosol)
   Genes: ACSL4 or ACSBG1 or ACSL3 or ACSBG2 or SLC27A2 or ACSL1 or ACSL6 or ACSL5 or MEIKIN

45. MAR00349, EC 6.2.1.3
   AMP + linolenoyl-CoA + PPi ⇌ ATP + CoA + linolenate  (cytosol)
   Genes: ACSL4 or ACSBG1 or ACSL3 or ACSBG2 or SLC27A2 or ACSL1 or ACSL6 or ACSL5 or MEIKIN

46. MAR00353, EC 6.2.1.3
   (6Z,9Z,12Z,15Z)-octadecatetraenoyl-CoA + AMP + PPi ⇌ ATP + CoA + stearidonic acid  (cytosol)
   Genes: ACSL4 or ACSBG1 or ACSL3 or ACSBG2 or SLC27A2 or ACSL1 or ACSL6 or ACSL5 or MEIKIN

47. MAR00357, EC 6.2.1.3
   (8Z,11Z,14Z,17Z)-eicosatetraenoyl-CoA + AMP + PPi ⇌ ATP + CoA + omega-3-arachidonic acid  (cytosol)
   Genes: ACSL4 or ACSBG1 or ACSL3 or ACSBG2 or SLC27A2 or ACSL1 or ACSL6 or ACSL5 or MEIKIN

48. MAR00361, EC 6.2.1.3
   (5Z,8Z,11Z,14Z,17Z)-eicosapentaenoyl-CoA + AMP + PPi ⇌ ATP + CoA + EPA  (cytosol)
   Genes: ACSL4 or ACSBG1 or ACSL3 or ACSBG2 or SLC27A2 or ACSL1 or ACSL6 or ACSL5 or MEIKIN
   Evidence: PMID 10479480, 9784915, 10479480, 9784915

49. MAR00365, EC 6.2.1.3
   (7Z,10Z,13Z,16Z,19Z)-docosapentaenoyl-CoA + AMP + PPi ⇌ ATP + CoA + DPA  (cytosol)
   Genes: ACSL4 or ACSBG1 or ACSL3 or ACSBG2 or SLC27A2 or ACSL1 or ACSL6 or ACSL5 or MEIKIN

50. MAR00369, EC 6.2.1.3
   (9Z,12Z,15Z,18Z,21Z)-TPA + ATP + CoA ⇌ (9Z,12Z,15Z,18Z,21Z)-tetracosapentaenoyl-CoA + AMP + PPi  (cytosol)
   Genes: ACSL4 or ACSBG1 or ACSL3 or ACSBG2 or SLC27A2 or ACSL1 or ACSL6 or ACSL5 or MEIKIN

51. MAR00373, EC 6.2.1.3
   (6Z,9Z,12Z,15Z,18Z,21Z)-THA + ATP + CoA ⇌ (6Z,9Z,12Z,15Z,18Z,21Z)-tetracosahexaenoyl-CoA + AMP + PPi  (cytosol)
   Genes: ACSL4 or ACSBG1 or ACSL3 or ACSBG2 or SLC27A2 or ACSL1 or ACSL6 or ACSL5 or MEIKIN
   Evidence: PMID 9784915, 9784915

52. MAR00377, EC 6.2.1.3
   (4Z,7Z,10Z,13Z,16Z,19Z)-docosahexaenoyl-CoA + AMP + PPi ⇌ ATP + CoA + DHA  (cytosol)
   Genes: ACSL4 or ACSBG1 or ACSL3 or ACSBG2 or SLC27A2 or ACSL1 or ACSL6 or ACSL5 or MEIKIN

53. MAR00381, EC 6.2.1.3
   (11Z,14Z,17Z)-eicosatrienoic acid + ATP + CoA ⇌ (11Z,14Z,17Z)-eicosatrienoyl-CoA + AMP + PPi  (cytosol)
   Genes: ACSL4 or ACSBG1 or ACSL3 or ACSBG2 or SLC27A2 or ACSL1 or ACSL6 or ACSL5 or MEIKIN

54. MAR00385, EC 6.2.1.3
   13,16,19-docosatrienoic acid + ATP + CoA ⇌ 13,16,19-docosatrienoyl-CoA + AMP + PPi  (cytosol)
   Genes: ACSL4 or ACSBG1 or ACSL3 or ACSBG2 or SLC27A2 or ACSL1 or ACSL6 or ACSL5 or MEIKIN

55. MAR00389, EC 6.2.1.3
   10,13,16,19-docosatetraenoic acid + ATP + CoA ⇌ 10,13,16,19-docosatetraenoyl-CoA + AMP + PPi  (cytosol)
   Genes: ACSL4 or ACSBG1 or ACSL3 or ACSBG2 or SLC27A2 or ACSL1 or ACSL6 or ACSL5 or MEIKIN

56. MAR00393, EC 6.2.1.3
   12,15,18,21-tetracosatetraenoic acid + ATP + CoA ⇌ 12,15,18,21-tetracosatetraenoyl-CoA + AMP + PPi  (cytosol)
   Genes: ACSL4 or ACSBG1 or ACSL3 or ACSBG2 or SLC27A2 or ACSL1 or ACSL6 or ACSL5 or MEIKIN

57. MAR00397, EC 6.2.1.3
   AMP + linoleoyl-CoA + PPi ⇌ ATP + CoA + linoleate  (cytosol)
   Genes: ACSL4 or ACSBG1 or ACSL3 or ACSBG2 or SLC27A2 or ACSL1 or ACSL6 or ACSL5 or MEIKIN
   Evidence: PMID 8584017
   MetaNetX MNXR99175

58. MAR00401, EC 6.2.1.3
   AMP + gamma-linolenoyl-CoA + PPi ⇌ ATP + CoA + gamma-linolenate  (cytosol)
   Genes: ACSL4 or ACSBG1 or ACSL3 or ACSBG2 or SLC27A2 or ACSL1 or ACSL6 or ACSL5 or MEIKIN
   Evidence: PMID 8584017

59. MAR00405, EC 6.2.1.3
   AMP + dihomo-gamma-linolenoyl-CoA + PPi ⇌ ATP + CoA + dihomo-gamma-linolenate  (cytosol)
   Genes: ACSL4 or ACSBG1 or ACSL3 or ACSBG2 or SLC27A2 or ACSL1 or ACSL6 or ACSL5 or MEIKIN

60. MAR00409, EC 6.2.1.3
   AMP + arachidonyl-CoA + PPi → arachidonate + ATP + CoA  (cytosol)
   Genes: ACSL4 or ACSBG1 or ACSL3 or ACSBG2 or SLC27A2 or ACSL1 or ACSL6 or ACSL5 or MEIKIN
   Evidence: PMID 8584017, 12525535, 11889465
   KEGG R01598; MetaNetX MNXR99183 Closed in the default model.

61. MAR00413, EC 6.2.1.3
   (7Z,10Z,13Z,16Z)-docosatetraenoyl-CoA + AMP + PPi ⇌ adrenic acid + ATP + CoA  (cytosol)
   Genes: ACSL4 or ACSBG1 or ACSL3 or ACSBG2 or SLC27A2 or ACSL1 or ACSL6 or ACSL5 or MEIKIN

62. MAR00417, EC 6.2.1.3
   (9Z,12Z,15Z,18Z)-TTA + ATP + CoA ⇌ (9Z,12Z,15Z,18Z)-tetracosatetraenoyl-CoA + AMP + PPi  (cytosol)
   Genes: ACSL4 or ACSBG1 or ACSL3 or ACSBG2 or SLC27A2 or ACSL1 or ACSL6 or ACSL5 or MEIKIN

63. MAR00421, EC 6.2.1.3
   (6Z,9Z,12Z,15Z,18Z)-TPA + ATP + CoA ⇌ (6Z,9Z,12Z,15Z,18Z)-tetracosapentaenoyl-CoA + AMP + PPi  (cytosol)
   Genes: ACSL4 or ACSBG1 or ACSL3 or ACSBG2 or SLC27A2 or ACSL1 or ACSL6 or ACSL5 or MEIKIN
   Evidence: PMID 10479480, 9784915, 10479480, 9784915

64. MAR00425, EC 6.2.1.3
   (4Z,7Z,10Z,13Z,16Z)-DPA + ATP + CoA ⇌ (4Z,7Z,10Z,13Z,16Z)-docosapentaenoyl-CoA + AMP + PPi  (cytosol)
   Genes: ACSL4 or ACSBG1 or ACSL3 or ACSBG2 or SLC27A2 or ACSL1 or ACSL6 or ACSL5 or MEIKIN

65. MAR00429, EC 6.2.1.3
   (11Z,14Z)-eicosadienoic acid + ATP + CoA ⇌ (11Z,14Z)-eicosadienoyl-CoA + AMP + PPi  (cytosol)
   Genes: ACSL4 or ACSBG1 or ACSL3 or ACSBG2 or SLC27A2 or ACSL1 or ACSL6 or ACSL5 or MEIKIN

66. MAR00433, EC 6.2.1.3
   (13Z,16Z)-docosadienoic acid + ATP + CoA ⇌ (13Z,16Z)-docosadienoyl-CoA + AMP + PPi  (cytosol)
   Genes: ACSL4 or ACSBG1 or ACSL3 or ACSBG2 or SLC27A2 or ACSL1 or ACSL6 or ACSL5 or MEIKIN

67. MAR00437, EC 6.2.1.3
   10,13,16-docosatrienoyl-CoA + AMP + PPi ⇌ 10,13,16-docosatriynoic acid + ATP + CoA  (cytosol)
   Genes: ACSL4 or ACSBG1 or ACSL3 or ACSBG2 or SLC27A2 or ACSL1 or ACSL6 or ACSL5 or MEIKIN

Genes: ACSM3, ACSM2B, ACSM1, ACSM5, ACSM2A, ACSM4, ACSL4, ACSBG1, ACSL3, ACSBG2, SLC27A2, ACSL1, ACSL6, ACSL5, MEIKIN, ACOT2, ACOT4